Pyruvate metabolism in an organism or community that the file does not name
Subsystem of bin30.mdl (vicru93/Community-scale-metabolic-modelling-in-AD), a genome-scale metabolic model of an organism or community that the file does not name. It holds 8 reactions and 11 genes.
The model file names no subsystems; reactions are grouped by the subsystem or pathway that their identifiers have in BiGG, VMH, KEGG or MetaCyc, so a group may be only a fragment of its pathway.

reaction | equation | compartment | EC | gene rule | PMID
(R)-Lactaldehyde:NAD+ oxidoreductase | NAD + D-Lactaldehyde <=> NADH + H+ + 2-Oxopropanal | cytosol | 1.1.1.79, 1.1.1.21, 1.1.1.78 | bin30.fa_assembly.RAST.CDS.397 or bin30.fa_assembly.RAST.CDS.397 | -
(R)-S-Lactoylglutathione methylglyoxal-lyase (isomerizing) | (R)-S-Lactoylglutathione <=> GSH + 2-Oxopropanal | cytosol | 4.4.1.5 | bin30.fa_assembly.RAST.CDS.273 and bin30.fa_assembly.RAST.CDS.273_mRNA | -
Acetyl phosphate phosphohydrolase | H2O + Acetylphosphate => Phosphate + Acetate + H+ | cytosol | 3.6.1.7 | bin30.fa_assembly.RAST.CDS.798 and bin30.fa_assembly.RAST.CDS.798_mRNA | -
(S)-Malate:NADP+ oxidoreductase(oxaloacetate-decarboxylating) | NADP + L-Malate => NADPH + CO2 + Pyruvate | cytosol | 1.1.1.40 | bin30.fa_assembly.RAST.CDS.534 and bin30.fa_assembly.RAST.CDS.534_mRNA | -
ATP:pyruvate,phosphate phosphotransferase | ATP + Phosphate + Pyruvate => PPi + AMP + Phosphoenolpyruvate + 2 H+ | cytosol | 2.7.9.1 | bin30.fa_assembly.RAST.CDS.434 and bin30.fa_assembly.RAST.CDS.434_mRNA | -
Acetyl-CoA:formate C-acetyltransferase | CoA + Pyruvate => Acetyl-CoA + Formate | cytosol | 2.3.1.54 | bin30.fa_assembly.RAST.CDS.10_mRNA and bin30.fa_assembly.RAST.CDS.10 | -
lactate racemase | L-Lactate => D-Lactate | cytosol | 5.1.2.1 | - | -
acetaldehyde:pyrroloquinoline-quinone oxidoreductase | Pyrroloquinoline-quinone + H2O + Acetaldehyde => PQQH2 + Acetate + H+ | cytosol | 1.2.99.3 | - | -